One subsystem of ModelinRefCondition (bgoli/cbmpy-dev), a genome-scale metabolic model of an organism or community that the file does not name: 3 reactions.
The model file names no subsystems; reactions are grouped by the subsystem or pathway that their identifiers have in BiGG, VMH, KEGG or MetaCyc, so a group may be only a fragment of its pathway.

1. phosphoenolpyruvate carboxylase, EC 4.1.1.31
   CO2 + H2O + Phosphoenolpyruvate -> H+ + Phosphate + Oxaloacetate  (cytosol)

2. inorganic diphosphatase, EC 3.6.1.1
   H2O + Diphosphate -> H+ + 2 Phosphate  (cytosol)

3. malic enzyme (NAD), EC 1.1.1.38, 1.1.1.39
   NADP+ + L-Malate -> CO2 + NADPH + Pyruvate  (cytosol)

Subsystem: Anaplerotic Reactions